FUCDEGRA-NP in an organism or community that the file does not name
Subsystem of MGYG000316747.gff (ParkinsonLab/ChickenGIT_modeling), a genome-scale metabolic model of an organism or community that the file does not name. It holds 4 reactions and 2 genes.

reaction | equation | compartment | EC | gene rule | PMID
rxn01305_c0: 1,2-Ethanediol:NAD+ oxidoreductase | NAD + 1,2-Ethanediol ⇌ H+ + NADH + Glycolaldehyde | cytosol | 1.1.1.77 | MGYG000316747_2_103579_106161 or MGYG000316747_6_27272_26133 | -
rxn01615_c0: Propane-1,2-diol:NAD+ oxidoreductase | NAD + 1,2-Propanediol ⇌ H+ + NADH + L-Lactaldehyde | cytosol | 1.1.1.77 | MGYG000316747_2_103579_106161 or MGYG000316747_6_27272_26133 | -
rxn15317_c0: (S)-Propane-1,2-diol:NAD+ oxidoreductase | NAD + (2S)-propane-1,2-diol ⇌ H+ + NADH + L-Lactaldehyde | cytosol | 1.1.1.77 | MGYG000316747_2_103579_106161 or MGYG000316747_6_27272_26133 | -
rxn02209_c0: (R)-Propane-1,2-diol:NAD+ oxidoreductase | NAD + (R)-1,2-Propanediol ⇌ H+ + NADH + D-Lactaldehyde | cytosol | 1.1.1.77 | MGYG000316747_2_103579_106161 or MGYG000316747_6_27272_26133 | -